Threonine and Lysine Metabolism in Corynebacterium variabile NRRL B 4201
Subsystem of EMBL GEMs Corynebacterium variabile NRRL B 4201, a genome-scale metabolic model of Corynebacterium variabile NRRL B 4201. It holds 13 reactions and 17 genes.
The model file names no subsystems; reactions are grouped by the subsystem or pathway that their identifiers have in BiGG, VMH, KEGG or MetaCyc, so a group may be only a fragment of its pathway.

- L-Aspartate + ATP <=> 4-Phospho-L-aspartate + ADP in the cytosol. Aspartate kinase (EC 2.7.2.4), encoded by WP_030203725.1.
- L-Aspartate 4-semialdehyde + NADP+ + Phosphate <=> 4-Phospho-L-aspartate + H+ + NADPH in the cytosol. Aspartate-semialdehyde dehydrogenase (EC 1.2.1.11), encoded by WP_030195467.1.
- L-Allo-threonine + NADP+ <=> L-2-Amino-3-oxobutanoate + H+ + NADPH in the cytosol. L-allo-threonine dehydrogenase (EC 1.1.1.381), encoded by WP_081920542.1.
- L-Homoserine + NADP+ <=> L-Aspartate 4-semialdehyde + H+ + NADPH in the cytosol. Homoserine dehydrogenase (NADPH) (EC 1.1.1.3), encoded by WP_043416354.1.
- L-Aspartate 4-semialdehyde + Pyruvate => 2,3-Dihydrodipicolinate + H+ + 2 H2O in the cytosol. Dihydrodipicolinate synthase, encoded by WP_030146535.1.
- 2,3-Dihydrodipicolinate + H+ + NADPH => NADP+ + 2,3,4,5-Tetrahydrodipicolinate in the cytosol. Dihydrodipicolinate reductase (NADPH) (EC 1.3.1.26), encoded by WP_081920287.1.
- H2O + Succinyl-CoA + 2,3,4,5-Tetrahydrodipicolinate => CoA + N-Succinyl-2-L-amino-6-oxoheptanedioate in the cytosol. Tetrahydrodipicolinate succinylase (EC 2.3.1.117), encoded by WP_030194457.1 or WP_030203106.1.
- 2-Oxoglutarate + N-Succinyl-LL-2,6-diaminoheptanedioate <=> L-Glutamate + N-Succinyl-2-L-amino-6-oxoheptanedioate in the cytosol. Succinyldiaminopimelate transaminase (EC 2.6.1.17), encoded by WP_030146649.1 or WP_052358325.1.
- ATP + L-Homoserine => ADP + H+ + O-Phospho-L-homoserine in the cytosol. Homoserine kinase (EC 2.7.1.39), encoded by WP_052358346.1.
- H2O + O-Phospho-L-homoserine => Phosphate + L-Threonine in the cytosol. Threonine synthase (EC 4.2.3.1), encoded by WP_030194881.1.
- H2O + N-Succinyl-LL-2,6-diaminoheptanedioate => LL-2,6-Diaminoheptanedioate + Succinate in the cytosol. Succinyl-diaminopimelate desuccinylase (EC 3.5.1.18), encoded by WP_030146023.1 or WP_030194460.1 or WP_030201354.1.
- LL-2,6-Diaminoheptanedioate <=> Meso-2,6-Diaminoheptanedioate in the cytosol. Diaminopimelate epimerase (EC 5.1.1.7), encoded by WP_030146512.1.
- Meso-2,6-Diaminoheptanedioate + H+ => CO2 + L-Lysine in the cytosol. Diaminopimelate decarboxylase (EC 4.1.1.20), encoded by WP_030194875.1.